# De Novo Triacylglycerol Biosynthesis TG(18:0/14:0/20:2(11Z,14Z)) (PW141857)

Organism: Mus musculus
Category: Metabolic
Propagated by homology from PW033835

## Reactions among these elements
1. Dihydroxyacetone phosphate + NADH => Glycerol 3-phosphate + NAD; enzyme: Glycerol-3-phosphate dehydrogenase [NAD(+)], cytoplasmic (Gpd1)
2. Stearoyl-CoA + Glycerol 3-phosphate => Coenzyme A + LysoPA(18:0/0:0); enzyme: Glycerol-3-phosphate acyltransferase (Gpam), glycerol-3-phosphate acyltransferase
3. LysoPA(18:0/0:0) + Tetradecanoyl-CoA  => Coenzyme A + PA(18:0/14:0); enzyme: 1-Acyl-sn-glycerol-3-phosphate acyltransferase
4. PA(18:0/14:0) + Water => DG(18:0/14:0/0:0) + Phosphate; enzyme: Phosphatidate phosphatase
5. DG(18:0/14:0/0:0) + Eicosadienoyl-CoA => TG(18:0/14:0/20:2(11Z,14Z)) + Coenzyme A; enzyme: Diacylglycerol O-acyltransferase

## Proteins
Glycerol-3-phosphate dehydrogenase [NAD(+)], cytoplasmic (Gpd1, P13707); Glycerol-3-phosphate dehydrogenase [NAD(+)], cytoplasmic (Gpd1, Q5DTS5); Glycerol-3-phosphate acyltransferase; 1-acyl-sn-glycerol-3-phosphate acyltransferase

## Genes in the diagram
Gpam, Agpat1, Lpin1, Dgat1

## Metabolites
Coenzyme A; DG(18:0/14:0/0:0); Dihydroxyacetone phosphate; Eicosadienoyl-CoA; Glycerol 3-phosphate; Hydrogen Ion; LysoPA(18:0/0:0); NAD; NADH; PA(18:0/14:0); Phosphate; Stearoyl-CoA; Tetradecanoyl-CoA ; TG(18:0/14:0/20:2(11Z,14Z)); Water

## Summary
A triglyceride (TG, triacylglycerol, TAG, or triacylglyceride) is an ester derived from glycerol and three fatty acids. Triglycerides are the main constituents of body fat in humans and other animals, as well as vegetable fat. They are also present in the blood to enable the bidirectional transference of adipose fat and blood glucose from the liver, and are a major component of human skin oils. (Wikipedia) De novo biosynthesis of triglycerides is also known as the phosphatidic acid pathway, and it is mainly associated with the liver and adipose tissue. All membrane-localized enzymes are coloured dark green in the image. First, dihydroxyacetone phosphate (or glycerone phosphate) from glycolysis is used by the cytosolic enzyme glycerol-3-phosphate dehydrogenase [NAD(+)] to synthesize sn-glycerol 3-phosphate. Second, the mitochondrial outer membrane enzyme glycerol-3-phosphate acyltransferase esterifies an acyl-group to the sn-1 position of sn-glycerol 3-phosphate to form 1-acyl-sn-glycerol 3-phosphate (lysophosphatidic acid or LPA). The next three steps are localized to the endoplasmic reticulum membrane. The enzyme 1-acyl-sn-glycerol-3-phosphate acyltransferase converts LPA into phosphatidic acid (1,2-diacyl-sn-glycerol 3-phosphate) by esterifying an acyl-group to the sn-2 position of the glycerol backbone. Next, magnesium-dependent phosphatidate phosphatase catalyzes the conversion of phosphatidic acid into diacylglycerol. Last, the enzyme diacylglycerol O-acyltransferase synthesizes triacylglycerol from diacylglycerol and a fatty acyl-CoA.